742766.3 (emmamglass/ProbioticsAndWomensHealth): Inositol phosphate metabolism
Organism: Dysgonomonas gadei ATCC BAA-286
7 reactions and 15 genes.
The model file names no subsystems; reactions are grouped by the subsystem or pathway that their identifiers have in BiGG, VMH, KEGG or MetaCyc, so a group may be only a fragment of its pathway.
The model names genes by KEGG entries, such as bth:BT_2801. These are probably homologs, not this organism's own genes.

- Inositol 1-phosphate + H2O -> L-Inositol + Phosphate in the cytosol. 1D-myo-Inositol 1-phosphate phosphohydrolase (EC 3.1.3.25), encoded by bth:BT_2801.
- Inositol 4-phosphate + H2O -> Phosphate + L-Inositol in the cytosol. 1D-myo-Inositol 4-phosphate phosphohydrolase (EC 3.1.3.25), encoded by bth:BT_2801.
- scyllo-Inositol + NADP <-> 2-Inosose + NADPH + H+ in the cytosol. scyllo-inositol:NADP+ oxidoreductase (EC 1.1.1.-, 1.1.1.371), encoded by sphz:E3D81_07420 or dys:G7050_13005 or spik:EXU85_18170 or cai:Caci_1107.
- 2-Inosose -> DKDI + H2O in the cytosol. 2,4,6/3,5-Pentahydroxycyclohexanone hydro-lyase (EC 4.2.1.44), encoded by add:HUW48_22575 or pmuc:ING2E5A_1063.
- scyllo-Inositol + NAD <-> NADH + H+ + 2-Inosose in the cytosol. Scyllo-Inositol:Nad+ Oxidoreductase (EC 1.1.1.-, 1.1.1.370), encoded by bamf:U722_05590 or psac:PSM36_1243.
- (+)-chiro-inositol + NAD <-> (2R,3R,4S,5S,6R)-2,3,4,5,6-pentahydroxycyclohexanone + NADH + H+ in the cytosol. D-Chiro-Inositol:Nad+ Oxidoreductase (EC 1.1.1.18, 1.1.1.369), encoded by plh:VT85_08435 or sus:Acid_4014 or gim:F1728_21700 or pdi:BDI_1154 or gim:F1728_28710.
- Inositol 1,3,4,5-tetrakisphosphate + H2O <-> Ins(1,4,5)P3 + Phosphate in the cytosol. Inositol-1,3,4,5-Tetrakisphosphate 3-Phosphatase (EC 3.1.3.62), encoded by fmo:C4N19_07540.

Genes: bth:BT_2801, sphz:E3D81_07420, dys:G7050_13005, spik:EXU85_18170, cai:Caci_1107, add:HUW48_22575, pmuc:ING2E5A_1063, bamf:U722_05590, psac:PSM36_1243, plh:VT85_08435, sus:Acid_4014, gim:F1728_21700, pdi:BDI_1154, gim:F1728_28710, fmo:C4N19_07540